A KEGG organism pathway
Organism: Bradyrhizobium sp. I71 (Prokaryotes > Bacteria > Alphaproteobacteria > Bradyrhizobium)
Genes are placed on KEGG's reference pathway by orthology. The organism may not use every step.
Only part of this genome's gene assignments is listed here.

[Reaction sequence 1 (genes listed for only part of it)]
1) 2-Oxoglutarate + Enzyme N6-(lipoyl)lysine => [Dihydrolipoyllysine-residue succinyltransferase] S-succinyldihydrolipoyllysine. Reaction R00621 then R03316 or R01700.
2) [Dihydrolipoyllysine-residue succinyltransferase] S-succinyldihydrolipoyllysine => Succinyl-CoA + Enzyme N6-(dihydrolipoyl)lysine. Succinyl-CoA + Enzyme N6-(dihydrolipoyl)lysine <=> CoA + [Dihydrolipoyllysine-residue succinyltransferase] S-succinyldihydrolipoyllysine (R02570, EC 2.3.1.61). Catalysed by 2-oxoglutarate dehydrogenase E2 component (dihydrolipoamide succinyltransferase): odhB (FJV43_17755).
3) Enzyme N6-(dihydrolipoyl)lysine => Enzyme N6-(lipoyl)lysine. Reaction R07618.
4) Succinyl-CoA <=> Succinate. Reaction R00405 or R00432 or R00727 or R10343.
5) Succinate <=> Fumarate. Quinone + Succinate <=> Hydroquinone + Fumarate (R02164, EC 1.3.5.1). Catalysed by succinate dehydrogenase cytochrome b subunit: sdhC (FJV43_17425); succinate dehydrogenase membrane anchor subunit: sdhD (FJV43_17420).
6) Fumarate <=> (S)-Malate. (S)-Malate <=> Fumarate + H2O (R01082, EC 4.2.1.2). Catalysed by fumarate hydratase, class II: fumC (FJV43_09050), fumC (FJV43_30550).
7) (S)-Malate => Oxaloacetate. (S)-Malate + NAD+ <=> Oxaloacetate + NADH + H+ (R00342, EC 1.1.1.37). Catalysed by malate dehydrogenase: mdh (FJV43_17730). Alternatively: (S)-Malate + Quinone <=> Oxaloacetate + Hydroquinone (R00361, EC 1.1.5.4). Catalysed by malate dehydrogenase (quinone): mqo (FJV43_30560).

[Reaction sequence 2 (genes listed for only part of it)]
1) Oxaloacetate + Acetyl-CoA <=> Citrate. Citrate + CoA <=> Acetyl-CoA + H2O + Oxaloacetate (R00351, EC 2.3.3.1). Catalysed by citrate synthase: FJV43_20030.
2) Citrate => Isocitrate. Citrate <=> cis-Aconitate + H2O (R01325, EC 4.2.1.3). Catalysed by aconitate hydratase A / 2-methylisocitrate dehydratase: acnA (FJV43_17670). Then: Isocitrate <=> cis-Aconitate + H2O (R01900, EC 4.2.1.3). Catalysed by aconitate hydratase A / 2-methylisocitrate dehydratase: acnA. Alternatively: Citrate <=> Isocitrate (R01324, EC 4.2.1.3). Catalysed by aconitate hydratase A / 2-methylisocitrate dehydratase: acnA.
3) Isocitrate => 2-Oxoglutarate. Reaction R01899 then R00268 or R00267 or R00709.

[Reaction sequence 3 (genes listed for only part of it)]
1) beta-D-Glucose 6-phosphate => D-Glucono-1,5-lactone 6-phosphate. Reaction R02736 or R10907.
2) D-Glucono-1,5-lactone 6-phosphate => 6-Phospho-D-gluconate. D-Glucono-1,5-lactone 6-phosphate + H2O <=> 6-Phospho-D-gluconate (R02035, EC 3.1.1.31). Catalysed by 6-phosphogluconolactonase: pgl (FJV43_10195).
3) 6-Phospho-D-gluconate => D-Ribulose 5-phosphate. 6-Phospho-D-gluconate + NADP+ <=> D-Ribulose 5-phosphate + CO2 + NADPH + H+ (R01528, EC 1.1.1.44). Catalysed by 6-phosphogluconate dehydrogenase: gnd (FJV43_10185). Alternatively: 6-Phospho-D-gluconate + NAD+ <=> D-Ribulose 5-phosphate + CO2 + NADH + H+ (R10221, EC 1.1.1.343). Catalysed by 6-phosphogluconate dehydrogenase: gnd.

[Reaction sequence 4 (genes listed for only part of it)]
1) Glycine + Lipoylprotein <=> [Protein]-S8-aminomethyldihydrolipoyllysine + CO2 (R03425, EC 1.4.4.2). Catalysed by glycine cleavage system P protein (glycine dehydrogenase): gcvP (FJV43_04805).
2) [Protein]-S8-aminomethyldihydrolipoyllysine + Tetrahydrofolate <=> Dihydrolipoylprotein + 5,10-Methylenetetrahydrofolate + Ammonia (R04125, EC 2.1.2.10). Catalysed by glycine cleavage system T protein (aminomethyltransferase): gcvT (FJV43_04795).
3) Dihydrolipoylprotein => Lipoylprotein. Reaction R03815.
4) From the substrate of step 2: Glycine + Tetrahydrofolate => Ammonia + 5,10-Methylenetetrahydrofolate. Glycine + Tetrahydrofolate + NAD+ <=> 5,10-Methylenetetrahydrofolate + Ammonia + CO2 + NADH + H+ (R01221, EC 1.4.1.27). Catalysed by glycine cleavage system P protein (glycine dehydrogenase): gcvP; glycine cleavage system T protein (aminomethyltransferase): gcvT; glycine cleavage system H protein: gcvH (FJV43_04800).

[Reaction sequence 5 (genes listed for only part of it)]
1) D-Gluconic acid => 2-Dehydro-3-deoxy-D-gluconate. Reaction R01538.
2) 2-Dehydro-3-deoxy-D-gluconate => 2-Dehydro-3-deoxy-6-phospho-D-gluconate. ATP + 2-Dehydro-3-deoxy-D-gluconate <=> ADP + 2-Dehydro-3-deoxy-6-phospho-D-gluconate (R01541, EC 2.7.1.45). Catalysed by 2-dehydro-3-deoxygluconokinase: FJV43_32720.
3) 2-Dehydro-3-deoxy-6-phospho-D-gluconate <=> D-Glyceraldehyde 3-phosphate + Pyruvate (R05605, EC 4.1.2.14). Catalysed by 2-dehydro-3-deoxyphosphogluconate aldolase / (4S)-4-hydroxy-2-oxoglutarate aldolase: eda (FJV43_32725).
4) D-Glyceraldehyde 3-phosphate <=> 3-Phospho-D-glyceroyl phosphate. D-Glyceraldehyde 3-phosphate + Orthophosphate + NAD+ <=> 3-Phospho-D-glyceroyl phosphate + NADH + H+ (R01061, EC 1.2.1.12). Catalysed by glyceraldehyde 3-phosphate dehydrogenase (phosphorylating): gap (FJV43_11990).
5) 3-Phospho-D-glyceroyl phosphate <=> 3-Phospho-D-glycerate. Reaction R01512.

[Reaction sequence 6 (genes listed for only part of it)]
1) 3-Phospho-D-glycerate => 3-Phosphonooxypyruvate. 3-Phospho-D-glycerate + NAD+ <=> 3-Phosphonooxypyruvate + NADH + H+ (R01513, EC 1.1.1.95). Catalysed by D-3-phosphoglycerate dehydrogenase / 2-oxoglutarate reductase: serA (FJV43_13830), FJV43_22970.
2) 3-Phosphonooxypyruvate => O-Phospho-L-serine. Reaction R04173.
3) O-Phospho-L-serine => L-Serine. O-Phospho-L-serine + H2O <=> L-Serine + Orthophosphate (R00582, EC 3.1.3.3). Catalysed by phosphoserine phosphatase: serB (FJV43_08975).

[Reaction sequence 7 (genes listed for only part of it)]
1) Phosphoenolpyruvate => Oxaloacetate. Orthophosphate + Oxaloacetate <=> H2O + Phosphoenolpyruvate + CO2 (R00345, EC 4.1.1.31). Catalysed by phosphoenolpyruvate carboxylase: ppc (FJV43_28140).
2) Oxaloacetate <=> L-Aspartate. Reaction R00355.
3) L-Aspartate <=> Oxaloacetate. Reaction R00355.
4) Oxaloacetate => Phosphoenolpyruvate. ATP + Oxaloacetate <=> ADP + Phosphoenolpyruvate + CO2 (R00341, EC 4.1.1.49). Catalysed by phosphoenolpyruvate carboxykinase (ATP): FJV43_20660.

[Further reactions]
* (S)-Methylmalonyl-CoA => (R)-Methylmalonyl-CoA. (R)-Methylmalonyl-CoA <=> (S)-Methylmalonyl-CoA (R02765, EC 5.1.99.1). Catalysed by methylmalonyl-CoA/ethylmalonyl-CoA epimerase: mce (FJV43_00260).
* (R)-3-Hydroxybutanoyl-CoA <=> Crotonoyl-CoA. (R)-3-Hydroxybutanoyl-CoA <=> Crotonoyl-CoA + H2O (R03027, EC 4.2.1.55). Catalysed by 3-hydroxybutyryl-CoA dehydratase: FJV43_31450.
* (2S)-Ethylmalonyl-CoA <=> (2R)-Ethylmalonyl-CoA (R09979, EC 5.1.99.1). Catalysed by methylmalonyl-CoA/ethylmalonyl-CoA epimerase: mce.
* D-Glyceraldehyde 3-phosphate + Glycerone phosphate <=> D-Fructose 1,6-bisphosphate. D-Fructose 1,6-bisphosphate <=> Glycerone phosphate + D-Glyceraldehyde 3-phosphate (R01068, EC 4.1.2.13). Catalysed by fructose-bisphosphate aldolase, class I: FJV43_12005.
* D-Fructose 1,6-bisphosphate => D-Fructose 6-phosphate. D-Fructose 1,6-bisphosphate + H2O <=> D-Fructose 6-phosphate + Orthophosphate (R00762, EC 3.1.3.11). Catalysed by fructose-1,6-bisphosphatase II / sedoheptulose-1,7-bisphosphatase: glpX (FJV43_34690).
* D-Erythrose 4-phosphate + Glycerone phosphate => Sedoheptulose 1,7-bisphosphate. Sedoheptulose 1,7-bisphosphate <=> Glycerone phosphate + D-Erythrose 4-phosphate (R01829, EC 4.1.2.13). Catalysed by fructose-bisphosphate aldolase, class I: FJV43_12005.
* Sedoheptulose 1,7-bisphosphate => Sedoheptulose 7-phosphate. Sedoheptulose 1,7-bisphosphate + H2O <=> Sedoheptulose 7-phosphate + Orthophosphate (R01845, EC 3.1.3.11, 3.1.3.37). Catalysed by fructose-1,6-bisphosphatase II / sedoheptulose-1,7-bisphosphatase: glpX.
* D-Ribose 5-phosphate <=> D-Ribulose 5-phosphate (R01056, EC 5.3.1.6). Catalysed by ribose 5-phosphate isomerase A: rpiA (FJV43_32050); ribose 5-phosphate isomerase B: rpiB (FJV43_08325).
* alpha-D-Glucose => alpha-D-Glucose 6-phosphate. ATP + alpha-D-Glucose <=> ADP + alpha-D-Glucose 6-phosphate (R01786, EC 2.7.1.2). Catalysed by glucokinase: glk (FJV43_35940).
* 2-Phospho-D-glycerate <=> Phosphoenolpyruvate. 2-Phospho-D-glycerate <=> Phosphoenolpyruvate + H2O (R00658, EC 4.2.1.11). Catalysed by enolase 1/2/3: eno (FJV43_36845).
* Phosphoenolpyruvate => Pyruvate. ATP + Pyruvate <=> ADP + Phosphoenolpyruvate (R00200, EC 2.7.1.40). Catalysed by pyruvate kinase: pyk (FJV43_11530).
* Acetyl phosphate <=> Acetyl-CoA. Acetyl-CoA + Orthophosphate <=> CoA + Acetyl phosphate (R00230, EC 2.3.1.8). Catalysed by phosphate acetyltransferase: FJV43_26535.
* 10-Formyltetrahydrofolate => 5,10-Methenyltetrahydrofolate. 5,10-Methenyltetrahydrofolate + H2O <=> 10-Formyltetrahydrofolate + H+ (R01655, EC 3.5.4.9). Catalysed by methylenetetrahydrofolate dehydrogenase (NADP+) / methenyltetrahydrofolate cyclohydrolase: folD (FJV43_17235).
* 5,10-Methenyltetrahydrofolate => 5,10-Methylenetetrahydrofolate. 5,10-Methylenetetrahydrofolate + NADP+ <=> 5,10-Methenyltetrahydrofolate + NADPH (R01220, EC 1.5.1.5). Catalysed by methylenetetrahydrofolate dehydrogenase (NADP+) / methenyltetrahydrofolate cyclohydrolase: folD.
* 5,10-Methylenetetrahydrofolate => 5-Methyltetrahydrofolate. 5-Methyltetrahydrofolate + NAD+ <=> 5,10-Methylenetetrahydrofolate + NADH + H+ (R07168, EC 1.5.1.54). Catalysed by methylenetetrahydrofolate reductase (NADH): metF (FJV43_12535).
* (S)-Malate <=> Pyruvate + CO2. (S)-Malate + NADP+ <=> Pyruvate + CO2 + NADPH + H+ (R00216, EC 1.1.1.40). Catalysed by malate dehydrogenase (oxaloacetate-decarboxylating)(NADP+): FJV43_33735.
* L-Serine => O-Acetyl-L-serine. L-Serine + Acetyl-CoA <=> O-Acetyl-L-serine + CoA (R00586, EC 2.3.1.30). Catalysed by serine O-acetyltransferase: cysE (FJV43_04005).
* (Z)-But-2-ene-1,2,3-tricarboxylate <=> (2S,3R)-3-Hydroxybutane-1,2,3-tricarboxylate. (2S,3R)-3-Hydroxybutane-1,2,3-tricarboxylate <=> (Z)-But-2-ene-1,2,3-tricarboxylate + H2O (R04425, EC 4.2.1.99). Catalysed by aconitate hydratase A / 2-methylisocitrate dehydratase: acnA.
* Pyruvate => Acetyl-CoA. Pyruvate + CoA + NAD+ <=> Acetyl-CoA + CO2 + NADH + H+ (R00209, EC 1.2.1.104). Catalysed by pyruvate dehydrogenase E1 component subunit alpha: pdhA (FJV43_36800); pyruvate dehydrogenase E2 component (dihydrolipoyllysine-residue acetyltransferase): FJV43_36780.
* 2-Oxoglutarate => Succinyl-CoA. 2-Oxoglutarate + CoA + NAD+ <=> Succinyl-CoA + CO2 + NADH + H+ (R08549, EC 1.2.1.105). Catalysed by 2-oxoglutarate dehydrogenase E2 component (dihydrolipoamide succinyltransferase): odhB.
* Formaldehyde => Formate. S-Formylglutathione + H2O <=> Formate + Glutathione (R00527, EC 3.1.2.12). Catalysed by S-formylglutathione hydrolase: fghA (FJV43_06780).
* Formaldehyde => Formate. Glutathione + Formaldehyde <=> S-(Hydroxymethyl)glutathione (R06982, EC 4.4.1.22). Catalysed by S-(hydroxymethyl)glutathione synthase: gfa (FJV43_06935).
* D-Glucono-1,5-lactone => D-Gluconic acid. D-Glucono-1,5-lactone + H2O <=> D-Gluconic acid (R01519, EC 3.1.1.17). Catalysed by gluconolactonase: FJV43_09900.

[Other genes on the map]
* prpB (FJV43_08675): methylisocitrate lyase [K03417; EC 4.1.3.30]

The pathway described above: Carbon metabolism - Bradyrhizobium sp. I71
KEGG pathway brai01200
Class: Pathway map

[Modules complete in this genome]
* Cysteine biosynthesis, serine => cysteine (M00021)
* Citrate cycle, first carbon oxidation, oxaloacetate => 2-oxoglutarate (M00010)
* Citrate cycle, second carbon oxidation, 2-oxoglutarate => oxaloacetate (M00011)
* Glyoxylate cycle (M00012)
* Glycolysis, core module involving three-carbon compounds (M00002)
* Glycolysis (Embden-Meyerhof pathway), glucose => pyruvate (M00001)
* Pentose phosphate pathway, non-oxidative phase, fructose-6P => ribose-5P (M00007)
* Phosphate acetyltransferase-acetate kinase pathway, acetyl-CoA => acetate (M00579)
* CAM (Crassulacean acid metabolism), dark (M00168)
* CAM (Crassulacean acid metabolism), light (M00169)
